starch degradation I in an organism or community that the file does not name
Subsystem of agita_genomic (mishakula-group/Dechloromonas_agitata_GSM), a genome-scale metabolic model of an organism or community that the file does not name. It holds 4 reactions and 1 gene.

1. alpha or beta glcosidase (acting on maltotridecaose), EC 3.2.1.1
   6 H2O-e0 + Maltotridecaose-e0 -> D-Glucose-e0 + 6 Maltose-e0  (extracellular)
   Genes: NZ_KI912532_1_1510545_1508647

2. alpha or beta glcosidase (acting on maltooctaose), EC 3.2.1.1
   3 H2O-e0 + Maltooctaose-e0 -> 4 Maltose-e0  (extracellular)
   Genes: NZ_KI912532_1_1510545_1508647

3. alpha or beta glcosidase (acting on maltohexose), EC 3.2.1.1
   2 H2O-e0 + Maltohexaose-e0 -> 3 Maltose-e0  (extracellular)
   Genes: NZ_KI912532_1_1510545_1508647

4. alpha or beta glcosidase (acting on maltoundecaose), EC 3.2.1.1
   5 H2O-e0 + Maltoundecaose-e0 -> D-Glucose-e0 + 5 Maltose-e0  (extracellular)
   Genes: NZ_KI912532_1_1510545_1508647